colchicine biosynthesis in an organism or community that the file does not name
Subsystem of metaCyc (sthiele/pyasp), a genome-scale metabolic model of an organism or community that the file does not name. It holds 4 reactions.
The model file names no subsystems; reactions are grouped by the subsystem or pathway that their identifiers have in BiGG, VMH, KEGG or MetaCyc, so a group may be only a fragment of its pathway.

1. RXN-9206
   (S)-autumnaline: C21H28NO5 + NADPH: C21H26N7O17P3 <=> H+: H + (S)-isoandrocymbine: C21H26NO5 + NADP+: C21H25N7O17P3 + H2: H2  (CCO-CYTOSOL)

2. RXN-9207
   (S)-isoandrocymbine: C21H26NO5 + S-adenosyl-L-methionine: C15H23N6O5S <=> H+: H + O-methylandrocymbine: C22H28NO5 + S-adenosyl-L-homocysteine: C14H20N6O5S  (CCO-CYTOSOL)

3. RXN-9210
   deacetylcolchicine: C20H24NO5 + acetyl-CoA: C23H34N7O17P3S <=> H+: H + colchicine: C22H25NO6 + coenzyme A: C21H32N7O16P3S  (CCO-CYTOSOL)

4. RXN-9209
   demecolcine: C21H26NO5 + NADPH: C21H26N7O17P3 <=> deacetylcolchicine: C20H24NO5 + NADP+: C21H25N7O17P3  (CCO-CYTOSOL)